bin78.mdl (vicru93/Community-scale-metabolic-modelling-in-AD): Histidine metabolism
Organism: an organism or community that the file does not name
15 reactions and 9 genes.
The model file names no subsystems; reactions are grouped by the subsystem or pathway that their identifiers have in BiGG, VMH, KEGG or MetaCyc, so a group may be only a fragment of its pathway.

1. 4-imidazolone-5-propanoate amidohydrolase (rxn01642_c0), EC 3.5.2.7
   H2O + H+ + 4-Imidazolone-5-propanoate => N-Formimino-L-glutamate  (cytosol)
   Genes: bin78.fa_assembly.RAST.CDS.1567 and bin78.fa_assembly.RAST.CDS.1567_mRNA

2. 5-Formiminotetrahydrofolate:L-glutamate N-formiminotransferase (rxn01641_c0), EC 2.1.2.5
   L-Glutamate + 5-Formiminotetrahydrofolate <=> Tetrahydrofolate + N-Formimino-L-glutamate  (cytosol)
   Genes: bin78.fa_assembly.RAST.CDS.9 or bin78.fa_assembly.RAST.CDS.9

3. Imidazole acetaldehyde:NAD+ oxidoreductase (rxn02853_c0), EC 1.2.1.3
   H2O + NAD + Imidazole acetaldehyde => NADH + 2 H+ + 4-Imidazoleacetate  (cytosol)
   Genes: bin78.fa_assembly.RAST.CDS.1124_mRNA and bin78.fa_assembly.RAST.CDS.1124

4. 4,5-Dihydro-4-oxo-5-imidazolepropanoate hydro-lyase (rxn02085_c0), EC 4.2.1.49
   H+ + 4-Imidazolone-5-propanoate <=> H2O + Urocanate  (cytosol)
   Genes: bin78.fa_assembly.RAST.CDS.510 and bin78.fa_assembly.RAST.CDS.510_mRNA

5. 1-(5-phospho-D-ribosyl)-ATP:diphosphate phospho-alpha-D-ribosyl-transferase (rxn00789_c0), EC 2.4.2.17
   ATP + PRPP => Phosphoribosyl-ATP + PPi + H+  (cytosol)

6. Phosphoribosyl-ATP pyrophosphohydrolase (rxn02834_c0), EC 3.6.1.31
   H2O + Phosphoribosyl-ATP => PPi + 2 H+ + Phosphoribosyl-AMP  (cytosol)

7. 1-(5-phospho-D-ribosyl)-AMP 1,6-hydrolase (rxn02835_c0), EC 3.5.4.19
   Phosphoribosyl-AMP + H2O => phosphoribosylformiminoaicar-phosphate  (cytosol)

8. N-(5'-Phospho-D-ribosylformimino)-5-amino-1- (5''-phospho-D-ribosyl)-4-imidazolecarboxamide ketol-isomerase (rxn03175_c0), EC 5.3.1.16
   H+ + phosphoribosylformiminoaicar-phosphate => phosphoribulosylformimino-AICAR-phosphate  (cytosol)

9. Imidazole-glycerol-3-phosphate synthase (rxn03135_c0), EC 4.1.3.-, 4.3.2.10, 2.4.2.-
   L-Glutamine + phosphoribulosylformimino-AICAR-phosphate => D-erythro-imidazol-glycerol-phosphate + L-Glutamate + 2 H+ + AICAR  (cytosol)

10. 5-Amino-2-oxopentanoate:2-oxoglutarate aminotransferase (rxn02320_c0), EC 2.6.1.9
   imidazole acetol-phosphate + L-Glutamate => L-histidinol-phosphate + 2-Oxoglutarate  (cytosol)

11. L-Histidinol-phosphate phosphohydrolase (rxn02160_c0), EC 3.1.3.15
   H2O + L-histidinol-phosphate => L-Histidinol + Phosphate  (cytosol)

12. L-Histidinol:NAD+ oxidoreductase (rxn02159_c0), EC 1.1.1.23
   NAD + L-Histidinol => L-Histidinal + NADH + H+  (cytosol)

13. L-Histidinal:NAD+ oxidoreductase (rxn00863_c0), EC 1.1.1.23
   H2O + NAD + L-Histidinal => NADH + 2 H+ + L-Histidine  (cytosol)

14. L-histidine ammonia-lyase (urocanate-forming) (rxn00867_c0), EC 4.3.1.3
   L-Histidine => NH3 + Urocanate  (cytosol)
   Genes: bin78.fa_assembly.RAST.CDS.235 and bin78.fa_assembly.RAST.CDS.235_mRNA

15. D-erythro-1-(Imidazol-4-yl)glycerol 3-phosphate hydro-lyase (rxn02473_c0), EC 4.2.1.19
   D-erythro-imidazol-glycerol-phosphate => H2O + imidazole acetol-phosphate  (cytosol)

Genes: bin78.fa_assembly.RAST.CDS.235, bin78.fa_assembly.RAST.CDS.235_mRNA, bin78.fa_assembly.RAST.CDS.1567, bin78.fa_assembly.RAST.CDS.1567_mRNA, bin78.fa_assembly.RAST.CDS.1124_mRNA, bin78.fa_assembly.RAST.CDS.1124, bin78.fa_assembly.RAST.CDS.510, bin78.fa_assembly.RAST.CDS.510_mRNA, bin78.fa_assembly.RAST.CDS.9